Terpenoid backbone biosynthesis in Holdemania filiformis
Subsystem of Holdemania filiformis VPI J1-31B-1, DSM 12042 (opencobra/cobratoolbox), a genome-scale metabolic model of Holdemania filiformis. It holds 13 reactions and 8 genes.

reaction | equation | compartment | EC | gene rule | PMID
1-deoxy-D-xylulose 5-phosphate synthase | Glyceraldehyde 3-phosphate + proton + pyruvate → carbon dioxide + 1-deoxy-D-xylulose 5-phosphate | cytosol | 2.2.1.7 | 545696.5.peg.2917 | -
1-deoxy-D-xylulose reductoisomerase, reversible | 1-deoxy-D-xylulose 5-phosphate + proton + Nicotinamide adenine dinucleotide phosphate - reduced ⇌ 2-C-methyl-D-erythritol 4-phosphate + Nicotinamide adenine dinucleotide phosphate | cytosol | - | 545696.5.peg.2505 | -
2-C-methyl-D-erythritol 4-phosphate cytidylyltransferase | 2-C-methyl-D-erythritol 4-phosphate + CTP + proton → 4-(cytidine 5-diphospho)-2-C-methyl-D-erythritol + Diphosphate | cytosol | 2.7.7.60 | 545696.5.peg.435 | -
4-(cytidine 5-diphospho)-2-C-methyl-D-erythritol kinase | 4-(cytidine 5-diphospho)-2-C-methyl-D-erythritol + ATP → 2-phospho-4-(cytidine 5-diphospho)-2-C-methyl-D-erythritol + ADP + proton | cytosol | 2.7.1.148 | 545696.5.peg.532 | -
2-C-methyl-D-erythritol 2,4-cyclodiphosphate synthase | 2-phospho-4-(cytidine 5-diphospho)-2-C-methyl-D-erythritol → 2-C-methyl-D-erythritol 2,4-cyclodiphosphate + CMP | cytosol | 4.6.1.12 | 545696.5.peg.1054 | -
2C-methyl-D-erythritol 2,4 cyclodiphosphate dehydratase | 2-C-methyl-D-erythritol 2,4-cyclodiphosphate + Nicotinamide adenine dinucleotide - reduced → 1-hydroxy-2-methyl-2-(E)-butenyl 4-diphosphate + Water + Nicotinamide adenine dinucleotide | cytosol | - | 545696.5.peg.3097 | -
1-hydroxy-2-methyl-2-(E)-butenyl 4-diphosphate reductase (dmpp) | 1-hydroxy-2-methyl-2-(E)-butenyl 4-diphosphate + proton + Nicotinamide adenine dinucleotide - reduced → Dimethylallyl diphosphate + Water + Nicotinamide adenine dinucleotide | cytosol | 1.17.1.2 | 545696.5.peg.3090 | -
4-hydroxy-3-methylbut-2-enyl diphosphate reductase (NADP), reversible | 1-hydroxy-2-methyl-2-(E)-butenyl 4-diphosphate + proton + Nicotinamide adenine dinucleotide phosphate - reduced ⇌ Dimethylallyl diphosphate + Water + Nicotinamide adenine dinucleotide phosphate | cytosol | - | 545696.5.peg.3090 | -
1-hydroxy-2-methyl-2-(E)-butenyl 4-diphosphate reductase (ipdp) | 1-hydroxy-2-methyl-2-(E)-butenyl 4-diphosphate + proton + Nicotinamide adenine dinucleotide - reduced → Water + Isopentenyl diphosphate + Nicotinamide adenine dinucleotide | cytosol | 1.17.1.2 | 545696.5.peg.3090 | -
geranylgeranyltranstransferase | 2-trans,6-trans,10-trans-geranylgeranyl diphosphate(3-) + Isopentenyl diphosphate → all-trans-Pentaprenyl diphosphate + Diphosphate | cytosol | 2.5.1.81 | 545696.5.peg.1708 | -
trans-pentaprenyltranstransferase | Isopentenyl diphosphate + all-trans-Pentaprenyl diphosphate → all-trans-Hexaprenyl diphosphate + Diphosphate | cytosol | 2.5.1.- | 545696.5.peg.1708 | -
trans-hexaprenyltranstransferase | all-trans-Hexaprenyl diphosphate + Isopentenyl diphosphate → all-trans-Heptaprenyl diphosphate + Diphosphate | cytosol | 2.5.1.- | 545696.5.peg.1708 | -
isopentenyl-diphosphateNAD(P)+ oxidoreductase | 1-hydroxy-2-methyl-2-(E)-butenyl 4-diphosphate + proton + Nicotinamide adenine dinucleotide phosphate - reduced → Water + Isopentenyl diphosphate + Nicotinamide adenine dinucleotide phosphate | cytosol | - | 545696.5.peg.3090 | -

Genes: 545696.5.peg.532, 545696.5.peg.3090, 545696.5.peg.2505, 545696.5.peg.2917, 545696.5.peg.1708, 545696.5.peg.3097, 545696.5.peg.1054, 545696.5.peg.435